Path2Models BMID000000141555: Glycine, serine and threonine metabolism
Organism: Staphylococcus aureus (strain MRSA252)
26 reactions and 31 genes.
The model assigns no subsystems; reactions are grouped by the KEGG pathway of their KEGG reaction, so a group may be only a fragment of its pathway. Arrows are two-way because the pipeline did not curate directions.

- ATP + L-aspartate(1-) <-> 4-phosphonato-L-aspartic acid(2-) + ADP in the intracellular. ATP:L-aspartate 4-phosphotransferase (EC 2.7.2.4), encoded by SAR1337 or SAR1405.
- H(+) + 4-phosphonato-L-aspartic acid(2-) + NADPH <-> L-aspartate 4-semialdehyde + NADP(+) + phosphate in the intracellular. L-Aspartate-4-semialdehyde:NADP+ oxidoreductase (phosphorylating) (EC 1.2.1.11), encoded by SAR1406.
- H(+) + NADH(2-) + L-aspartate 4-semialdehyde <-> L-homoserine zwitterion + NAD(+) in the intracellular. L-Homoserine:NAD+ oxidoreductase (EC 1.1.1.3), encoded by SAR1338.
- H(+) + O-phosphonato-L-homoserine(2-) + ADP <-> ATP + L-homoserine zwitterion in the intracellular. ATP:L-homoserine O-phosphotransferase (EC 2.7.1.39), encoded by SAR1340.
- H(+) + L-aspartate 4-semialdehyde + NADPH <-> L-homoserine zwitterion + NADP(+) in the intracellular. L-homoserine:NADP+ oxidoreductase (EC 1.1.1.3), encoded by SAR1338.
- H2O + betaine aldehyde + NADP(+) <-> 2 H(+) + betaine + NADPH in the intracellular. p-Cumic alcohol:NADP+ oxidoreductase (EC 1.2.1.8), encoded by SAR2691.
- H2O + betaine aldehyde + NAD(+) <-> 2 H(+) + NADH(2-) + betaine in the intracellular. p-cumic alcohol:NAD+ oxidoreductase (EC 1.2.1.3, 1.2.1.8), encoded by SAR2691.
- homocysteine zwitterion + betaine <-> N,N-dimethylglycine zwitterion + L-methionine zwitterion in the intracellular. Trimethylaminoacetate:L-homosysteine S-methyltransferase (EC 2.1.1.5), encoded by SAR0353 or SAR0354.
- H(+) + NADH(2-) + 3-phospho-hydroxypyruvate <-> 3-phospho-D-glycerate + NAD(+) in the intracellular. 3-Phospho-D-glycerate:NAD+ 2-oxidoreductase (EC 1.1.1.95), encoded by SAR1801.
- 3-phospho-D-glycerate <-> 2-phospho-D-glycerate in the intracellular. 2-Phospho-D-glycerate 2,3-phosphomutase (EC 5.4.2.1, 5.4.2.4), encoded by SAR0394 or SAR0831 or SAR0856 or SAR2506.
- H(+) + 3-phospho-D-glycerate + ADP <-> D-glycerate + ATP in the intracellular. ATP:(R)-glycerate 3-phosphotransferase (EC 2.7.1.31), encoded by SAR0796 or SAR2522.
- H(+) + NADH(2-) + lipoylprotein <-> dihydrolipoylprotein + NAD(+) in the intracellular. dihydrolipoylprotein:NAD+ oxidoreductase (EC 1.8.1.4), encoded by SAR1070 or SAR1596.
- NH4(+) + dihydrolipoylprotein + (6R)-5,10-methylenetetrahydrofolate <-> (6S)-5,6,7,8-tetrahydrofolate + S(8)-aminomethyldihydrolipoylprotein in the intracellular. S-aminomethyldihydrolipoylprotein:(6S)-tetrahydrofolate aminomethyltransferase (ammonia-forming) (EC 2.1.2.10), encoded by SAR1614 or SAR2201.
- CO(2) + S(8)-aminomethyldihydrolipoylprotein <-> glycine + lipoylprotein in the intracellular. glycine:lipoylprotein oxidoreductase (decarboxylating and acceptor-aminomethylating) (EC 1.4.4.2), encoded by SAR1612 or SAR1613.
- glycine + acetaldehyde <-> L-allothreonine zwitterion in the intracellular. L-Allothreonine acetaldehyde-lyase (EC 4.1.2.48, 4.1.2.49, 4.1.2.5), encoded by SAR1326.
- (6R)-5,10-methylenetetrahydrofolate + H2O + glycine <-> L-serine + (6S)-5,6,7,8-tetrahydrofolate in the intracellular. 5,10-Methylenetetrahydrofolate:glycine hydroxymethyltransferase (EC 2.1.2.1), encoded by SAR2201 or SAR1614.
- NH4(+) + pyruvate <-> L-serine in the intracellular. L-serine ammonia-lyase (EC 4.2.1.13, 4.3.1.15, 4.3.1.17, 4.3.1.19), encoded by SAR2610 or SAR2611 or SAR1450 or SAR2148.
- H2O + D-glyceraldehyde 3-phosphate + L-tryptophan zwitterion <-> L-serine + (1S,2R)-1-C-(indol-3-yl)glycerol 3-phosphate(2-) in the intracellular. L-serine hydro-lyase [adding 1-C-(indol-3-yl)glycerol 3-phosphate; L-tryptophan and glyceraldehyde-3-phosphate-forming] (EC 4.2.1.20), encoded by SAR1385 or SAR1386.
- L-serine + glyoxylate <-> glycine + 3-hydroxypyruvate in the intracellular. L-Serine:glyoxylate aminotransferase (EC 2.6.1.45), encoded by SAR2201.
- glycine + acetaldehyde <-> L-threonine zwitterion in the intracellular. L-threonine acetaldehyde-lyase (glycine-forming) (EC 4.1.2.48, 4.1.2.5), encoded by SAR1326.
- NH4(+) + 2-oxobutanoate <-> L-threonine zwitterion in the intracellular. L-threonine ammonia-lyase (2-oxobutanoate-forming) (EC 4.3.1.19), encoded by SAR1450 or SAR2148.
- O-phosphonato-L-homoserine(2-) + H2O <-> L-threonine zwitterion + phosphate in the intracellular. O-phospho-L-homoserine phosphate-lyase (adding water;L-threonine-forming) (EC 4.2.3.1, 4.2.99.2), encoded by SAR1339.
- H(+) + CoA + L-2-amino-3-oxobutanoate <-> acetyl-CoA(4-) + glycine in the intracellular. Acetyl-CoA:glycine C-acetyltransferase (EC 2.3.1.29, 2.3.1.37), encoded by SAR0555.
- H(+) + NADH(2-) + betaine aldehyde <-> NAD(+) + choline in the intracellular. R08557 (EC 1.1.1.-, 1.1.1.1, 1.1.99.1), encoded by SAR2690.
- choline + an oxidized electron acceptor <-> AH2 + betaine aldehyde in the intracellular. choline:acceptor 1-oxidoreductase (EC 1.1.99.1), encoded by SAR2690.
- H(+) + betaine aldehyde + NADPH <-> NADP(+) + choline in the intracellular. R08558 (EC 1.1.1.-, 1.1.1.1), encoded by SAR2690.

Genes: SAR0394, SAR0831, SAR0856, SAR2506, SAR2690, SAR2691, SAR0796, SAR2522, SAR1801, SAR1326, SAR1337, SAR1405, SAR2201, SAR1614, SAR1450, SAR2148, SAR1339, SAR0555, SAR1406, SAR2610, SAR2611, SAR1340, SAR1612, SAR1613, SAR1338, SAR1070, SAR1596, SAR1385, SAR1386, SAR0353, SAR0354